KBase model GCF_000144605.1: Glycerolipid metabolism
Organism: Brevundimonas subvibrioides ATCC 15264
3 reactions and 7 genes.
The model file names no subsystems; reactions are grouped by the subsystem or pathway that their identifiers have in BiGG, VMH, KEGG or MetaCyc, so a group may be only a fragment of its pathway.

1. ATP:glycerol 3-phosphotransferase, EC 2.7.1.30
   ATP + Glycerol <=> ADP + H+ + Glycerol-3-phosphate  (cytosol)
   Genes: BRESU_RS01690

2. Glycerol:NAD+ oxidoreductase, EC 1.1.1.-, 1.1.1.1, 1.1.1.21
   NAD + Glycerol <=> NADH + H+ + D-Glyceraldehyde  (cytosol)
   Genes: BRESU_RS10205 and BRESU_RS04095 and BRESU_RS15960 and BRESU_RS01265

3. D-Glyceraldehyde:NAD+ oxidoreductase, EC 1.2.1.3
   H2O + NAD + D-Glyceraldehyde => NADH + 2 H+ + Glycerate  (cytosol)
   Genes: BRESU_RS10580 and BRESU_RS09970

Genes: BRESU_RS01690, BRESU_RS10205, BRESU_RS04095, BRESU_RS15960, BRESU_RS01265, BRESU_RS10580, BRESU_RS09970